# Cardiolipin Biosynthesis CL(22:5(7Z,10Z,13Z,16Z,19Z)/16:0/22:6(4Z,7Z,10Z,13Z,16Z,19Z)/16:1(9Z)) (SMP0683708)

Organism: Rattus norvegicus
Category: Metabolite Pathway / Metabolic

## Description
Cardiolipin (CL) is an important component of the inner mitochondrial membrane where it constitutes about 20% of the total lipid composition. It is essential for the optimal function of numerous enzymes that are involved in mitochondrial energy metabolism (Wikipedia). Cardiolipin biosynthesis occurs mainly in the mitochondria, but there also exists an alternative synthesis route for CDP-diacylglycerol that takes place in the endoplasmic reticulum. This second route may supplement this pathway. All membrane-localized enzymes are coloured dark green in the image. First, dihydroxyacetone phosphate (or glycerone phosphate) from glycolysis is used by the cytosolic enzyme glycerol-3-phosphate dehydrogenase [NAD(+)] to synthesize sn-glycerol 3-phosphate. Second, the mitochondrial outer membrane enzyme glycerol-3-phosphate acyltransferase esterifies an acyl-group to the sn-1 position of sn-glycerol 3-phosphate to form 1-acyl-sn-glycerol 3-phosphate (lysophosphatidic acid or LPA). Third, the enzyme 1-acyl-sn-glycerol-3-phosphate acyltransferase converts LPA into phosphatidic acid (PA or 1,2-diacyl-sn-glycerol 3-phosphate) by esterifying an acyl-group to the sn-2 position of the glycerol backbone. PA is then transferred to the inner mitochondrial membrane to continue cardiolipin synthesis. Fourth, magnesium-dependent phosphatidate cytidylyltransferase catalyzes the conversion of PA into CDP-diacylglycerol. Fifth, CDP-diacylglycerol--glycerol-3-phosphate 3-phosphatidyltransferase synthesizes phosphatidylglycerophosphate (PGP). Sixth, phosphatidylglycerophosphatase and protein-tyrosine phosphatase dephosphorylates PGP to form phosphatidylglycerol (PG). Last, cardiolipin synthase catalyzes the synthesis of cardiolipin by transferring a phosphatidyl group from a second CDP-diacylglycerol to PG. It requires a divalent metal cation cofactor.

## References
PMID 15057822, PMID 22673903, PMID 15489334, PMID 15632090